A KEGG organism pathway
Organism: Wolbachia endosymbiont of Onchocerca ochengi (Prokaryotes > Bacteria > Alphaproteobacteria > Wolbachia)
Genes are placed on KEGG's reference pathway by orthology. The organism may not use every step.

## Interactions and regulation (reference wiring, genes placed by orthology)
* wOo_06950 [pleD] is linked to 3',5'-Cyclic diGMP (relation type not given).

## Genes
* wOo_10220: ABC-type phosphate transport system periplasmic component [K02040]
* wOo_06310: trypsin-like serine protease [K04771; EC 3.4.21.107]
* wOo_00530: hypothetical protein [K02259; EC 1.17.99.9]
* wOo_09610: chromosomal replication initiation protein [K02313]
* wOo_09620: glutamine synthetase [K01915; EC 6.3.1.2]
* wOo_06950: response regulator PleD [K02488; EC 2.7.7.65]
* wOo_03340: Rieske Fe-S protein [K00411; EC 7.1.1.8]
* wOo_06830: cytochrome b subunit of the bc complex [K00412]
* wOo_06840: cytochrome c1 [K00413]
* wOo_01150: cytochrome c2 [K08738]
* wOo_00120: Outer membrane protein [K12340]

The pathway described above: Two-component system - Wolbachia endosymbiont of Onchocerca ochengi
KEGG pathway woo02020
Class: Environmental Information Processing > Signal transduction
